One subsystem of Chang2011_MetabolicNetworkReconstruction_ChlamydomonasReinhardtii (WiFuchs/cvmax), a genome-scale metabolic model of Chlamydomonas reinhardtii: 26 reactions and 13 genes.

1. ATP:1D-myo-inositol-1,4,5-trisphosphate 6-phosphotransferase, nucleus
   ATP + 1D-myo-Inositol 1,4,5-trisphosphate -> ADP + H+ + 1D-myo-Inositol 1,4,5,6-tetrakisphosphate  (nucleus)
   Genes: CRv4_Au5.s12.g4174.t1

2. ATP:1D-myo-Inositol 1,4,5,6-tetrakisphosphate phosphotransferase, nucleus
   ATP + H+ + 1D-myo-Inositol 1,4,5,6-tetrakisphosphate -> ADP + 1D-myo-Inositol 1,3,4,5,6-pentakisphosphate  (nucleus)
   Genes: CRv4_Au5.s12.g4174.t1

3. D-myo-Inositol-3,4-bisphosphate 4-phosphohydrolase, nucleus, EC 3.1.3.66
   H2O + 1D-myo-Inositol 3,4-bisphosphate -> 1D-myo-Inositol 3-phosphate + Phosphate  (nucleus)
   Genes: CRv4_Au5.s17.g7885.t1

4. inositol-tetrakisphosphate 1-kinase
   ATP + H+ + 1D-myo-Inositol 3,4,5,6-tetrakisphosphate -> ADP + 1D-myo-Inositol 1,3,4,5,6-pentakisphosphate  (cytosol)
   Genes: CRv4_Au5.s1.g1337.t1

5. inositol-pentakisphosphate 2-kinase
   ATP + H+ + 1D-myo-Inositol 1,3,4,5,6-pentakisphosphate -> ADP + myo-Inositol hexakisphosphate  (cytosol)
   Genes: CRv4_Au5.s4.g11857.t1

6. myo-inositol-hexakisphosphate 4-phosphohydrolase, EC 3.1.3.26, 3.1.3.62
   H2O + myo-Inositol hexakisphosphate -> 2 H+ + Inositol 1,2,3,5,6-pentakisphosphate + Phosphate  (cytosol)
   Genes: CRv4_Au5.s13.g4437.t1

7. D-myo-Inositol 1,3,4,5-tetrakisphosphate 5-phosphohydrolase, nucleus
   H2O + 1D-myo-Inositol 1,3,4,5-tetrakisphosphate -> 1D-myo-Inositol 1,3,4-trisphosphate + Phosphate  (nucleus)
   Genes: CRv4_Au5.s7.g14478.t1

8. 1D-myo-Inositol 1-phosphate phosphohydrolase, EC 3.1.3.25
   H2O + 1D-myo-Inositol 1-phosphate -> myo-Inositol + Phosphate  (cytosol)
   Genes: CRv4_Au5.s13.g5028.t1 or CRv4_Au5.s2.g8520.t1 or CRv4_Au5.s2.g8992.t1

9. myo-Inositol:oxygen oxidoreductase
   myo-Inositol + O2 -> D-Glucuronate + H+ + H2O  (cytosol)
   Genes: CRv4_Au5.s1.g1489.t1

10. myo-inositol-3-phosphate synthase (g6p-A)
   alpha-D-glucose 6 phosphate -> 1D-myo-Inositol 3-phosphate  (cytosol)
   Genes: CRv4_Au5.s3.g10751.t1

11. 1D-myo-Inositol 3-phosphate phosphohydrolase, EC 3.1.3.25
   H2O + 1D-myo-Inositol 3-phosphate -> myo-Inositol + Phosphate  (cytosol)
   Genes: CRv4_Au5.s13.g5028.t1 or CRv4_Au5.s2.g8520.t1 or CRv4_Au5.s2.g8992.t1

12. myo-inositol-3-phosphate synthase (g6p-B), EC 5.5.1.4
   beta-D-glucose 6-phosphate -> 1D-myo-Inositol 3-phosphate  (cytosol)
   Genes: CRv4_Au5.s3.g10751.t1

13. D-myo-Inositol-1,4,5-trisphosphate 5-phosphohydrolase, nucleus
   H2O + 1D-myo-Inositol 1,4,5-trisphosphate -> 1D-myo-Inositol 1,4-bisphosphate + Phosphate  (nucleus)
   Genes: CRv4_Au5.s7.g14478.t1

14. methylmalonate-semialdehyde dehydrogenase (acylating)
   CoA + Malonate semialdehyde + NAD+ -> Acetyl-CoA + CO2 + NADH  (mitochondria)
   Genes: CRv4_Au5.s16.g6565.t1

15. ATP:1D-myo-inositol-1,3,4-trisphosphate 6-phosphotransferase
   ATP + 1D-myo-Inositol 1,3,4-trisphosphate -> ADP + H+ + 1D-myo-Inositol 1,3,4,6-tetrakisphosphate  (cytosol)
   Genes: CRv4_Au5.s1.g1337.t1

16. inositol-tetrakisphosphate 5-kinase
   ATP + H+ + 1D-myo-Inositol 1,3,4,6-tetrakisphosphate -> ADP + 1D-myo-Inositol 1,3,4,5,6-pentakisphosphate  (cytosol)
   Genes: CRv4_Au5.s12.g4174.t1

17. ATP:1D-myo-Inositol 1,4,5,6-tetrakisphosphate phosphotransferase
   ATP + H+ + 1D-myo-Inositol 1,4,5,6-tetrakisphosphate -> ADP + 1D-myo-Inositol 1,3,4,5,6-pentakisphosphate  (cytosol)
   Genes: CRv4_Au5.s12.g4174.t1

18. ATP:1D-myo-inositol-1,4,5-trisphosphate 6-phosphotransferase
   ATP + 1D-myo-Inositol 1,4,5-trisphosphate -> ADP + H+ + 1D-myo-Inositol 1,4,5,6-tetrakisphosphate  (cytosol)
   Genes: CRv4_Au5.s12.g4174.t1

19. D-myo-Inositol-3,4-bisphosphate 4-phosphohydrolase
   H2O + 1D-myo-Inositol 3,4-bisphosphate -> 1D-myo-Inositol 3-phosphate + Phosphate  (cytosol)
   Genes: CRv4_Au5.s17.g7885.t1

20. D-myo-Inositol 1,3,4,5-tetrakisphosphate 5-phosphohydrolase
   H2O + 1D-myo-Inositol 1,3,4,5-tetrakisphosphate -> 1D-myo-Inositol 1,3,4-trisphosphate + Phosphate  (cytosol)
   Genes: CRv4_Au5.s7.g14478.t1

21. inositol-tetrakisphosphate 1-kinase
   ATP + 1D-myo-Inositol 1,3,4-trisphosphate -> ADP + H+ + 1D-myo-Inositol 1,3,4,5-tetrakisphosphate  (cytosol)
   Genes: CRv4_Au5.s1.g1337.t1

22. D-myo-Inositol 1,3,4,5-tetrakisphosphate 3-phosphohydrolase
   H2O + 1D-myo-Inositol 1,3,4,5-tetrakisphosphate -> 1D-myo-Inositol 1,4,5-trisphosphate + Phosphate  (cytosol)
   Genes: CRv4_Au5.s13.g4437.t1

23. D-myo-Inositol-1,4,5-trisphosphate 5-phosphohydrolase
   H2O + 1D-myo-Inositol 1,4,5-trisphosphate -> 1D-myo-Inositol 1,4-bisphosphate + Phosphate  (cytosol)
   Genes: CRv4_Au5.s7.g14478.t1

24. D-myo-Inositol-1,4-bisphosphate 1-phosphohydrolase
   H2O + 1D-myo-Inositol 1,4-bisphosphate -> 1D-myo-Inositol 4-phosphate + Phosphate  (cytosol)
   Genes: CRv4_Au5.s1.g1576.t1

25. 1D-myo-Inositol 4-phosphate phosphohydrolase, EC 3.1.3.25
   H2O + 1D-myo-Inositol 4-phosphate -> myo-Inositol + Phosphate  (cytosol)
   Genes: CRv4_Au5.s13.g5028.t1 or CRv4_Au5.s2.g8520.t1 or CRv4_Au5.s2.g8992.t1

26. D-myo-Inositol 1,3,4-trisphosphate 1-phosphohydrolase
   H2O + 1D-myo-Inositol 1,3,4-trisphosphate -> 1D-myo-Inositol 3,4-bisphosphate + Phosphate  (cytosol)
   Genes: CRv4_Au5.s1.g1576.t1

Genes: CRv4_Au5.s1.g1337.t1, CRv4_Au5.s12.g4174.t1, CRv4_Au5.s17.g7885.t1, CRv4_Au5.s4.g11857.t1, CRv4_Au5.s7.g14478.t1, CRv4_Au5.s1.g1576.t1, CRv4_Au5.s13.g5028.t1, CRv4_Au5.s2.g8520.t1, CRv4_Au5.s2.g8992.t1, CRv4_Au5.s3.g10751.t1, CRv4_Au5.s13.g4437.t1, CRv4_Au5.s1.g1489.t1, CRv4_Au5.s16.g6565.t1

Subsystem: Inositol phosphate metabolism